# Cardiolipin Biosynthesis CL(12:0/i-13:0/18:0/23:0) (SMP0193223, PW194915)

Organism: Homo sapiens
Category: Metabolite Pathway / Metabolic

## Summary
Cardiolipin (CL) is an important component of the inner mitochondrial membrane where it constitutes about 20% of the total lipid composition. It is essential for the optimal function of numerous enzymes that are involved in mitochondrial energy metabolism (Wikipedia). Cardiolipin biosynthesis occurs mainly in the mitochondria, but there also exists an alternative synthesis route for CDP-diacylglycerol that takes place in the endoplasmic reticulum. This second route may supplement this pathway. All membrane-localized enzymes are coloured dark green in the image. First, dihydroxyacetone phosphate (or glycerone phosphate) from glycolysis is used by the cytosolic enzyme glycerol-3-phosphate dehydrogenase [NAD(+)] to synthesize sn-glycerol 3-phosphate. Second, the mitochondrial outer membrane enzyme glycerol-3-phosphate acyltransferase esterifies an acyl-group to the sn-1 position of sn-glycerol 3-phosphate to form 1-acyl-sn-glycerol 3-phosphate (lysophosphatidic acid or LPA). Third, the enzyme 1-acyl-sn-glycerol-3-phosphate acyltransferase converts LPA into phosphatidic acid (PA or 1,2-diacyl-sn-glycerol 3-phosphate) by esterifying an acyl-group to the sn-2 position of the glycerol backbone. PA is then transferred to the inner mitochondrial membrane to continue cardiolipin synthesis. Fourth, magnesium-dependent phosphatidate cytidylyltransferase catalyzes the conversion of PA into CDP-diacylglycerol. Fifth, CDP-diacylglycerol--glycerol-3-phosphate 3-phosphatidyltransferase synthesizes phosphatidylglycerophosphate (PGP). Sixth, phosphatidylglycerophosphatase and protein-tyrosine phosphatase dephosphorylates PGP to form phosphatidylglycerol (PG). Last, cardiolipin synthase catalyzes the synthesis of cardiolipin by transferring a phosphatidyl group from a second CDP-diacylglycerol to PG. It requires a divalent metal cation cofactor.

## References
PMID 16678169, PMID 21173190, PMID 22409430, PMID 16460752, PMID 24549054, PMID 7772607, PMID 14702039, PMID 17974005